Phenylalanine, tyrosine and tryptophan biosynthesis in an organism or community that the file does not name
Subsystem of SRR9220028.asm1 (Gibbons-Lab/2021_microbiome_course_data), a genome-scale metabolic model of an organism or community that the file does not name. It holds 3 reactions and 2 genes.
The model file names no subsystems; reactions are grouped by the subsystem or pathway that their identifiers have in BiGG, VMH, KEGG or MetaCyc, so a group may be only a fragment of its pathway.

reaction | equation | compartment | EC | gene rule | PMID
L-Arogenate hydro-lyase | L-Arogenate => CO2 + H2O + L-Phenylalanine | cytosol | 4.2.1.51, 4.2.1.91 | k141_16_40 | -
Quinate dehydrogenase  NADP | Nicotinamide adenine dinucleotide phosphate + Quinate <=> 3-Dehydroquinate + H+ + Nicotinamide adenine dinucleotide phosphate - reduced | cytosol | - | k141_26_85 | -
SKDH_1 | 3-Dehydroshikimate + H+ + Nicotinamide adenine dinucleotide - reduced => Nicotinamide adenine dinucleotide + Shikimate | cytosol | - | k141_26_85 | -

Genes: k141_16_40, k141_26_85